Oscillatoria-nigro-viridis (paromita98/RECONSTRUCTION-OF-GENOME-SCALE-METABOLIC-MODEL), a genome-scale metabolic model of an organism or community that the file does not name: subsystems with one or two reactions (part 3 of 4)

D-xylose degradation I
1. ATP:D-xylulose 5-phosphotransferase, EC 2.7.1.17
   ATP + D-Lyxulose => H+ + ADP + D-Xylulose5-phosphate  (cytosol)

L-histidine degradation III
1. 5,10-Methenyltetrahydrofolate 5-hydrolase(decyclizing), EC 3.5.4.9
   H2O + 5-10-Methenyltetrahydrofolate <=> H+ + 10-Formyltetrahydrofolate  (cytosol)
   Genes: NC_019729_1_6336132_6336974

tetrahydrofolate salvage from 5,10-methenyltetrahydrofolate
1. 5,10-Methenyltetrahydrofolate 5-hydrolase(decyclizing), EC 3.5.4.9
   H2O + 5-10-Methenyltetrahydrofolate <=> H+ + 10-Formyltetrahydrofolate  (cytosol)
   Genes: NC_019729_1_6336132_6336974
2. 10-Formyltetrahydrofolate:5'-phosphoribosylglycinamide formyltransferase, EC 2.1.2.2
   10-Formyltetrahydrofolate + GAR <=> H+ + Tetrahydrofolate + N-Formyl-GAR  (cytosol)

geranyl diphosphate biosynthesis
1. Dimethylallyl-diphosphate:isopentenyl-diphosphate, EC 2.5.1.1
   Isopentenyldiphosphate + DMAPP <=> PPi + H+ + Geranyldiphosphate  (cytosol)
   Genes: NC_019729_1_6341967_6342854

trans, trans-farnesyl diphosphate biosynthesis
1. Dimethylallyl-diphosphate:isopentenyl-diphosphate, EC 2.5.1.1
   Isopentenyldiphosphate + DMAPP <=> PPi + H+ + Geranyldiphosphate  (cytosol)
   Genes: NC_019729_1_6341967_6342854
2. Geranyl-diphosphate:isopentenyl-diphosphate geranyltrans-transferase, EC 2.5.1.10
   Isopentenyldiphosphate + Geranyldiphosphate => PPi + H+ + Farnesyldiphosphate  (cytosol)

(3S)-linalool biosynthesis
1. Dimethylallyl-diphosphate:isopentenyl-diphosphate, EC 2.5.1.1
   Isopentenyldiphosphate + DMAPP <=> PPi + H+ + Geranyldiphosphate  (cytosol)
   Genes: NC_019729_1_6341967_6342854

linalool biosynthesis I
1. Dimethylallyl-diphosphate:isopentenyl-diphosphate, EC 2.5.1.1
   Isopentenyldiphosphate + DMAPP <=> PPi + H+ + Geranyldiphosphate  (cytosol)
   Genes: NC_019729_1_6341967_6342854

ipsdienol biosynthesis
1. Dimethylallyl-diphosphate:isopentenyl-diphosphate, EC 2.5.1.1
   Isopentenyldiphosphate + DMAPP <=> PPi + H+ + Geranyldiphosphate  (cytosol)
   Genes: NC_019729_1_6341967_6342854

viridicatumtoxin biosynthesis
1. Dimethylallyl-diphosphate:isopentenyl-diphosphate, EC 2.5.1.1
   Isopentenyldiphosphate + DMAPP <=> PPi + H+ + Geranyldiphosphate  (cytosol)
   Genes: NC_019729_1_6341967_6342854

(3R)-linalool biosynthesis
1. Dimethylallyl-diphosphate:isopentenyl-diphosphate, EC 2.5.1.1
   Isopentenyldiphosphate + DMAPP <=> PPi + H+ + Geranyldiphosphate  (cytosol)
   Genes: NC_019729_1_6341967_6342854

taurine biosynthesis I
1. 3-Sulfo-L-alanine carboxy-lyase (taurine-forming), EC 4.1.1.29
   H+ + L-Cysteate => CO2 + Taurine  (cytosol)
   Genes: NC_019729_1_1780989_1782053

taurine degradation III
1. Taurine:2-oxoglutarate aminotransferase, EC 2.6.1.55
   2-Oxoglutarate + Taurine => L-Glutamate + Sulfoacetaldehyde  (cytosol)

pyridoxal 5'-phosphate salvage I
1. Pyridoxine:oxygen oxidoreductase (deaminating), EC 1.1.3.12
   O2 + Pyridoxol => H2O2 + Pyridoxal  (cytosol)
   Genes: NC_019729_1_2987669_2989189 or NC_019729_1_5121556_5123091

vitamin B6 degradation
1. Pyridoxine:oxygen oxidoreductase (deaminating), EC 1.1.3.12
   O2 + Pyridoxol => H2O2 + Pyridoxal  (cytosol)
   Genes: NC_019729_1_2987669_2989189 or NC_019729_1_5121556_5123091

pyridoxal 5'-phosphate salvage II (plants)
1. Pyridoxine:oxygen oxidoreductase (deaminating), EC 1.1.3.12
   O2 + Pyridoxol => H2O2 + Pyridoxal  (cytosol)
   Genes: NC_019729_1_2987669_2989189 or NC_019729_1_5121556_5123091

4-amino-2-methyl-5-diphosphomethylpyrimidine biosynthesis II
1. Pyridoxine:oxygen oxidoreductase (deaminating), EC 1.1.3.12
   O2 + Pyridoxol => H2O2 + Pyridoxal  (cytosol)
   Genes: NC_019729_1_2987669_2989189 or NC_019729_1_5121556_5123091
2. ATP:4-amino-2-methyl-5-phosphomethylpyrimidine phosphotransferase, EC 2.7.4.7
   H+ + ATP + 4-Amino-5-phosphomethyl-2-methylpyrimidine <=> ADP + 4-Amino-2-methyl-5-diphosphomethylpyrimidine  (cytosol)

bacilysin biosynthesis
1. Chorismate pyruvatemutase, EC 5.4.99.5
   Chorismate => Prephenate  (cytosol)

4-aminobenzoate biosynthesis
1. chorismate:L-glutamine aminotransferase, EC 2.6.1.85, 6.3.5.8
   L-Glutamine + Chorismate <=> L-Glutamate + ADC  (cytosol)
   Genes: NC_019729_1_6980621_6980040 and NC_019729_1_6995367_6996836
2. 4-amino-4-deoxychorismate pyruvate-lyase, EC 4.1.3.38
   ADC => H+ + Pyruvate + ABEE  (cytosol)

chloramphenicol biosynthesis
1. chorismate:L-glutamine aminotransferase, EC 2.6.1.85, 6.3.5.8
   L-Glutamine + Chorismate <=> L-Glutamate + ADC  (cytosol)
   Genes: NC_019729_1_6980621_6980040 and NC_019729_1_6995367_6996836

2,3-dihydroxybenzoate biosynthesis
1. Chorismate hydroxymutase, EC 5.4.4.2
   Chorismate <=> Isochorismate  (cytosol)

salicylate biosynthesis I
1. Chorismate hydroxymutase, EC 5.4.4.2
   Chorismate <=> Isochorismate  (cytosol)

salicylate biosynthesis II
1. Chorismate hydroxymutase, EC 5.4.4.2
   Chorismate <=> Isochorismate  (cytosol)

L-carnitine biosynthesis
1. (R)-Lactaldehyde:NAD+ 2-oxidoreductase, EC 1.2.1.47
   H2O + NAD + D-Lactaldehyde => 2 H+ + NADH + D-Lactate  (cytosol)
   Genes: NC_019729_1_3263747_3262245
2. 4-Trimethylammoniobutanal:NAD+ 1-oxidoreductase, EC 1.2.1.47
   H2O + NAD + 4-Trimethylammoniobutanal <=> 2 H+ + NADH + gamma-butyrobetaine  (cytosol)
   Genes: NC_019729_1_3263747_3262245 or NC_019729_1_6496397_6495135 or NC_019729_1_976207_977715

D-gluconate degradation
1. ATP:D-Gluconate 6-phosphotransferase, EC 2.7.1.12
   ATP + GLCN => H+ + ADP + 6-Phospho-D-gluconate  (cytosol)

L-idonate degradation
1. ATP:D-Gluconate 6-phosphotransferase, EC 2.7.1.12
   ATP + GLCN => H+ + ADP + 6-Phospho-D-gluconate  (cytosol)

3-dehydroquinate biosynthesis I
1. Phosphoenolpyruvate:D-erythrose-4-phosphate C-(1-carboxyvinyl)transferase (phosphate hydrolysing, 2-carboxy-2-oxoethyl-forming), EC 2.5.1.54, 4.1.2.15
   H2O + Phosphoenolpyruvate + D-Erythrose4-phosphate => Phosphate + DAHP  (cytosol)
   Genes: NC_019729_1_4849162_4848386 or NC_019729_1_646496_645492
2. 2-Dehydro-3-deoxy-D-arabino-heptonate 7-phosphate phosphate-lyase (cyclyzing), EC 4.2.3.4, 4.6.1.3
   DAHP => Phosphate + 5-Dehydroquinate  (cytosol)
   Genes: NC_019729_1_1514891_1515946

androgen biosynthesis
1. Testosterone:NADP+ 17-oxidoreductase, EC 1.1.1.64
   NADP + Testosterone <=> H+ + NADPH + Androstenedione  (cytosol)
   Genes: NC_019729_1_5965445_5966221

backdoor pathway of androgen biosynthesis
1. Testosterone:NADP+ 17-oxidoreductase, EC 1.1.1.64
   NADP + Testosterone <=> H+ + NADPH + Androstenedione  (cytosol)
   Genes: NC_019729_1_5965445_5966221

11-oxyandrogens biosynthesis
1. Testosterone:NADP+ 17-oxidoreductase, EC 1.1.1.64
   NADP + Testosterone <=> H+ + NADPH + Androstenedione  (cytosol)
   Genes: NC_019729_1_5965445_5966221

type IV lipoteichoic acid biosynthesis (S. pneumoniae)
1. CTP:choline-phosphate cytidylyltransferase, EC 2.7.7.15
   CTP + Phosphocholine <=> PPi + CDPcholine  (cytosol)
2. CTP:choline-phosphate cytidylyltransferase, EC 2.7.7.15
   CTP + 2-Trimethylaminoethylphosphonate <=> PPi + CMP-2-trimethylaminoethylphosphonate  (cytosol)

cell-surface glycoconjugate-linked phosphocholine biosynthesis
1. CTP:choline-phosphate cytidylyltransferase, EC 2.7.7.15
   CTP + Phosphocholine <=> PPi + CDPcholine  (cytosol)
2. CTP:choline-phosphate cytidylyltransferase, EC 2.7.7.15
   CTP + 2-Trimethylaminoethylphosphonate <=> PPi + CMP-2-trimethylaminoethylphosphonate  (cytosol)

D-glucuronate degradation I
1. Xylitol:NADP+ 4-oxidoreductase (L-xylulose-forming), EC 1.1.1.10
   NADP + Xylitol <=> H+ + NADPH + L-Lyxulose  (cytosol)

glutathionylspermidine biosynthesis
1. gamma-L-Glutamyl-L-cysteinyl-glycine:spermidine ligase (ADP-forming), EC 6.3.1.9
   ATP + GSH + Spermidine => Phosphate + H+ + ADP + Glutathionylspermidine  (cytosol)

thiosulfate disproportionation IV (rhodanese)
1. thiosulfate:cyanide sulfurtranserase, EC 2.8.1.1
   HCN + H2S2O3 => H+ + Sulfite + Thiocyanate  (cytosol)

L-arginine degradation VIII (arginine oxidase pathway)
1. 4-Guanidinobutanal:NAD+ 1-oxidoreductase, EC 1.2.1.54
   H2O + NAD + 4-Guanidinobutanal <=> 2 H+ + NADH + 4-Guanidinobutanoate  (cytosol)
   Genes: NC_019729_1_3263747_3262245
2. 4-Guanidinobutanoate amidinohydrolase, EC 3.5.3.7
   H2O + 4-Guanidinobutanoate => Urea + GABA  (cytosol)

L-arginine degradation XI
1. 4-Guanidinobutanoate amidinohydrolase, EC 3.5.3.7
   H2O + 4-Guanidinobutanoate => Urea + GABA  (cytosol)

L-arginine degradation XII
1. 4-Guanidinobutanoate amidinohydrolase, EC 3.5.3.7
   H2O + 4-Guanidinobutanoate => Urea + GABA  (cytosol)

methyl phomopsenoate biosynthesis
1. Geranyl-diphosphate:isopentenyl-diphosphate geranyltrans-transferase, EC 2.5.1.10
   Isopentenyldiphosphate + Geranyldiphosphate => PPi + H+ + Farnesyldiphosphate  (cytosol)
2. trans,trans-Farnesyl-diphosphate:isopentenyl-diphosphate farnesyltranstransferase, EC 2.5.1.29
   Isopentenyldiphosphate + Farnesyldiphosphate => PPi + H+ + Geranylgeranyl diphosphate  (cytosol)

N-acetylglucosamine degradation I
1. N-Acetyl-D-glucosamine-6-phosphate amidohydrolase, EC 3.5.1.25, 3.5.1.80
   H2O + N-Acetyl-D-glucosamine 6-phosphate => Acetate + D-Glucosamine phosphate  (cytosol)
2. N-Acetyl-D-galactosamine 6-phosphate amidohydrolase, EC 3.5.1.25, 3.5.1.80
   H2O + N-Acetyl-D-galactosamine 6-phosphate <=> Acetate + D-Galactosamine 6-phosphate  (cytosol)

geranylgeranyl diphosphate biosynthesis
1. trans,trans-Farnesyl-diphosphate:isopentenyl-diphosphate farnesyltranstransferase, EC 2.5.1.29
   Isopentenyldiphosphate + Farnesyldiphosphate => PPi + H+ + Geranylgeranyl diphosphate  (cytosol)

fusicoccin A biosynthesis
1. trans,trans-Farnesyl-diphosphate:isopentenyl-diphosphate farnesyltranstransferase, EC 2.5.1.29
   Isopentenyldiphosphate + Farnesyldiphosphate => PPi + H+ + Geranylgeranyl diphosphate  (cytosol)

plaunotol biosynthesis
1. trans,trans-Farnesyl-diphosphate:isopentenyl-diphosphate farnesyltranstransferase, EC 2.5.1.29
   Isopentenyldiphosphate + Farnesyldiphosphate => PPi + H+ + Geranylgeranyl diphosphate  (cytosol)

paspaline biosynthesis
1. trans,trans-Farnesyl-diphosphate:isopentenyl-diphosphate farnesyltranstransferase, EC 2.5.1.29
   Isopentenyldiphosphate + Farnesyldiphosphate => PPi + H+ + Geranylgeranyl diphosphate  (cytosol)

brassicicene C biosynthesis
1. trans,trans-Farnesyl-diphosphate:isopentenyl-diphosphate farnesyltranstransferase, EC 2.5.1.29
   Isopentenyldiphosphate + Farnesyldiphosphate => PPi + H+ + Geranylgeranyl diphosphate  (cytosol)

ophiobolin F biosynthesis
1. trans,trans-Farnesyl-diphosphate:isopentenyl-diphosphate farnesyltranstransferase, EC 2.5.1.29
   Isopentenyldiphosphate + Farnesyldiphosphate => PPi + H+ + Geranylgeranyl diphosphate  (cytosol)

phytyl diphosphate biosynthesis
1. geranylgeranyl reductase, EC 1.3.1.83
   3 H+ + 3 NADPH + Geranylgeranyl diphosphate => 3 NADP + Phytyl diphosphate  (cytosol)
   Genes: NC_019729_1_6843848_6842673

(S)-reticuline biosynthesis II
1. 3,4-Dihydroxy-L-phenylalanine:2-oxoglutarate aminotransferase, EC 2.6.1.49
   2-Oxoglutarate + L-Dopa <=> L-Glutamate + 3-(3,4-Dihydroxyphenyl)pyruvate  (cytosol)
   Genes: NC_019729_1_3263747_3262245

ferrichrome A biosynthesis
1. (S)-3-Hydroxy-3-methylglutaryl-CoA hydro-lyase (trans-3-methylglutaconyl-CoA-forming), EC 4.2.1.18
   HMG-CoA <=> H2O + 3-Methylglutaconyl-CoA  (cytosol)

rutin degradation
1. quercetin:oxygen 2,3-oxidoreductase (decyclizing), EC 1.13.11.24
   H+ + O2 + Quercetin <=> CO + 2-Protocatechoylphloroglucinolcarboxylate  (cytosol)
   Genes: NC_019729_1_4529928_4529233

ferulate degradation
1. Ferulate:CoA ligase (AMP-forming), EC 6.2.1.12
   ATP + CoA + Ferulate => PPi + H+ + AMP + Feruloyl-CoA  (cytosol)
   Genes: NC_019729_1_6432846_6430240

fucose degradation
1. L-Fuculose-1-phosphate lactaldehyde-lyase, EC 4.1.2.17
   L-Fuculose1-phosphate <=> Glycerone-phosphate + L-Lactaldehyde  (cytosol)
   Genes: NC_019729_1_4736478_4737215

L-lysine degradation III
1. 5-Aminopentanoate:2-oxoglutarate aminotransferase, EC 2.6.1.48
   2-Oxoglutarate + 5-Aminopentanoate <=> L-Glutamate + 5-Oxopentanoate  (cytosol)
   Genes: NC_019729_1_7350231_7349026
2. glutarate-semialdehyde:NAD+ oxidoreductase, EC 1.2.1.20
   H2O + NAD + 5-Oxopentanoate <=> 2 H+ + NADH + Glutarate  (cytosol)
   Genes: NC_019729_1_153372_151996 or NC_019729_1_3263747_3262245 or NC_019729_1_976207_977715

dTDP-D-forosamine biosynthesis
1. dTTP:alpha-D-glucose-1-phosphate thymidylyltransferase, EC 2.7.7.24
   Glucose-1-phosphate + TTP <=> PPi + dTDPglucose  (cytosol)
2. dTDPglucose 4,6-hydro-lyase, EC 4.2.1.46
   dTDPglucose => H2O + dTDP-4-oxo-6-deoxy-D-glucose  (cytosol)
   Genes: NC_019729_1_2158096_2157059

dTDP-D-desosamine biosynthesis
1. dTTP:alpha-D-glucose-1-phosphate thymidylyltransferase, EC 2.7.7.24
   Glucose-1-phosphate + TTP <=> PPi + dTDPglucose  (cytosol)
2. dTDPglucose 4,6-hydro-lyase, EC 4.2.1.46
   dTDPglucose => H2O + dTDP-4-oxo-6-deoxy-D-glucose  (cytosol)
   Genes: NC_019729_1_2158096_2157059

dTDP-3-acetamido-alpha-D-fucose biosynthesis
1. dTTP:alpha-D-glucose-1-phosphate thymidylyltransferase, EC 2.7.7.24
   Glucose-1-phosphate + TTP <=> PPi + dTDPglucose  (cytosol)
2. dTDPglucose 4,6-hydro-lyase, EC 4.2.1.46
   dTDPglucose => H2O + dTDP-4-oxo-6-deoxy-D-glucose  (cytosol)
   Genes: NC_019729_1_2158096_2157059

dTDP-D-olivose, dTDP-D-oliose and dTDP-D-mycarose biosynthesis
1. dTTP:alpha-D-glucose-1-phosphate thymidylyltransferase, EC 2.7.7.24
   Glucose-1-phosphate + TTP <=> PPi + dTDPglucose  (cytosol)
2. dTDPglucose 4,6-hydro-lyase, EC 4.2.1.46
   dTDPglucose => H2O + dTDP-4-oxo-6-deoxy-D-glucose  (cytosol)
   Genes: NC_019729_1_2158096_2157059

dTDP-L-olivose biosynthesis
1. dTTP:alpha-D-glucose-1-phosphate thymidylyltransferase, EC 2.7.7.24
   Glucose-1-phosphate + TTP <=> PPi + dTDPglucose  (cytosol)
2. dTDPglucose 4,6-hydro-lyase, EC 4.2.1.46
   dTDPglucose => H2O + dTDP-4-oxo-6-deoxy-D-glucose  (cytosol)
   Genes: NC_019729_1_2158096_2157059

dTDP-L-mycarose biosynthesis
1. dTTP:alpha-D-glucose-1-phosphate thymidylyltransferase, EC 2.7.7.24
   Glucose-1-phosphate + TTP <=> PPi + dTDPglucose  (cytosol)
2. dTDPglucose 4,6-hydro-lyase, EC 4.2.1.46
   dTDPglucose => H2O + dTDP-4-oxo-6-deoxy-D-glucose  (cytosol)
   Genes: NC_019729_1_2158096_2157059

dTDP-L-megosamine biosynthesis
1. dTTP:alpha-D-glucose-1-phosphate thymidylyltransferase, EC 2.7.7.24
   Glucose-1-phosphate + TTP <=> PPi + dTDPglucose  (cytosol)
2. dTDPglucose 4,6-hydro-lyase, EC 4.2.1.46
   dTDPglucose => H2O + dTDP-4-oxo-6-deoxy-D-glucose  (cytosol)
   Genes: NC_019729_1_2158096_2157059

dTDP-D-beta-fucofuranose biosynthesis
1. dTTP:alpha-D-glucose-1-phosphate thymidylyltransferase, EC 2.7.7.24
   Glucose-1-phosphate + TTP <=> PPi + dTDPglucose  (cytosol)
2. dTDPglucose 4,6-hydro-lyase, EC 4.2.1.46
   dTDPglucose => H2O + dTDP-4-oxo-6-deoxy-D-glucose  (cytosol)
   Genes: NC_019729_1_2158096_2157059

dTDP-N-acetylthomosamine biosynthesis
1. dTTP:alpha-D-glucose-1-phosphate thymidylyltransferase, EC 2.7.7.24
   Glucose-1-phosphate + TTP <=> PPi + dTDPglucose  (cytosol)
2. dTDPglucose 4,6-hydro-lyase, EC 4.2.1.46
   dTDPglucose => H2O + dTDP-4-oxo-6-deoxy-D-glucose  (cytosol)
   Genes: NC_019729_1_2158096_2157059

dTDP-N-acetylviosamine biosynthesis
1. dTTP:alpha-D-glucose-1-phosphate thymidylyltransferase, EC 2.7.7.24
   Glucose-1-phosphate + TTP <=> PPi + dTDPglucose  (cytosol)
2. dTDPglucose 4,6-hydro-lyase, EC 4.2.1.46
   dTDPglucose => H2O + dTDP-4-oxo-6-deoxy-D-glucose  (cytosol)
   Genes: NC_019729_1_2158096_2157059

dTDP-6-deoxy-alpha-D-allose biosynthesis
1. dTTP:alpha-D-glucose-1-phosphate thymidylyltransferase, EC 2.7.7.24
   Glucose-1-phosphate + TTP <=> PPi + dTDPglucose  (cytosol)
2. dTDPglucose 4,6-hydro-lyase, EC 4.2.1.46
   dTDPglucose => H2O + dTDP-4-oxo-6-deoxy-D-glucose  (cytosol)
   Genes: NC_019729_1_2158096_2157059

dTDP-beta-L-4-epi-vancosamine biosynthesis
1. dTTP:alpha-D-glucose-1-phosphate thymidylyltransferase, EC 2.7.7.24
   Glucose-1-phosphate + TTP <=> PPi + dTDPglucose  (cytosol)
2. dTDPglucose 4,6-hydro-lyase, EC 4.2.1.46
   dTDPglucose => H2O + dTDP-4-oxo-6-deoxy-D-glucose  (cytosol)
   Genes: NC_019729_1_2158096_2157059

dTDP-beta-L-digitoxose biosynthesis
1. dTTP:alpha-D-glucose-1-phosphate thymidylyltransferase, EC 2.7.7.24
   Glucose-1-phosphate + TTP <=> PPi + dTDPglucose  (cytosol)
2. dTDPglucose 4,6-hydro-lyase, EC 4.2.1.46
   dTDPglucose => H2O + dTDP-4-oxo-6-deoxy-D-glucose  (cytosol)
   Genes: NC_019729_1_2158096_2157059

dTDP-D-ravidosamine and dTDP-4-acetyl-D-ravidosamine biosynthesis
1. dTTP:alpha-D-glucose-1-phosphate thymidylyltransferase, EC 2.7.7.24
   Glucose-1-phosphate + TTP <=> PPi + dTDPglucose  (cytosol)
2. dTDPglucose 4,6-hydro-lyase, EC 4.2.1.46
   dTDPglucose => H2O + dTDP-4-oxo-6-deoxy-D-glucose  (cytosol)
   Genes: NC_019729_1_2158096_2157059

DIBOA-glucoside biosynthesis
1. (1S,2R)-1-C-(indol-3-yl)glycerol 3-phosphate D-glyceraldehyde-3-phosphate-lyase, EC 4.2.1.20
   Indoleglycerol phosphate <=> indol + Glyceraldehyde3-phosphate  (cytosol)
   Genes: NC_019729_1_4069214_4070398

(S,S)-butanediol degradation
1. (S,S)-Butane-2,3-diol:NAD+ oxidoreductase, EC 1.1.1.76
   NAD + (S,S)-2,3-Butanediol <=> H+ + NADH + ACTN  (cytosol)

(S,S)-butanediol biosynthesis
1. (S,S)-Butane-2,3-diol:NAD+ oxidoreductase, EC 1.1.1.76
   NAD + (S,S)-2,3-Butanediol <=> H+ + NADH + ACTN  (cytosol)

glycerol degradation III
1. Propane-1,3-diol:NAD+ 1-oxidoreductase, EC 1.1.1.1
   H+ + NADH + Propanal <=> NAD + Optal  (cytosol)
   Genes: NC_019729_1_6436876_6439458

hydroxycinnamic acid tyramine amides biosynthesis
1. Feruloyl-CoA:tyramine N-(hydroxycinnamoyl)transferase, EC 2.3.1.110
   Feruloyl-CoA + Tyramine => H+ + CoA + N-Feruloyltyramine  (cytosol)

quinate degradation II
1. Shikimate:NADP+ 3-oxidoreductase, EC 1.1.1.25
   NADP + Shikimate <=> H+ + NADPH + 3-Dehydroshikimate  (cytosol)
2. 3-Dehydroquinate hydro-lyase, EC 4.2.1.10
   5-Dehydroquinate => H2O + 3-Dehydroshikimate  (cytosol)

L-arabinose degradation IV
1. L-Arabinonate hydro-lyase, EC 4.2.1.25
   L-Arabinonate => H2O + 2-Dehydro-3-deoxy-L-pentonate  (cytosol)
   Genes: NC_019729_1_7054523_7056211

L-arabinose degradation V
1. L-Arabinonate hydro-lyase, EC 4.2.1.25
   L-Arabinonate => H2O + 2-Dehydro-3-deoxy-L-pentonate  (cytosol)
   Genes: NC_019729_1_7054523_7056211

catecholamine biosynthesis
1. S-Adenosyl-L-methionine:phenylethanolamine N-methyltransferase, EC 2.1.1.28
   S-Adenosyl-L-methionine + Arterenol <=> H+ + S-Adenosyl-homocysteine + L-Adrenaline  (cytosol)
2. S-Adenosyl-L-methionine:phenylethanolamine N-methyltransferase, EC 2.1.1.28
   S-Adenosyl-L-methionine + Phenylethanolamine <=> H+ + S-Adenosyl-homocysteine + N-Methylphenylethanolamine  (cytosol)

phenylethylamine degradation II
1. Phenylacetaldehyde:NAD+ oxidoreductase, EC 1.2.1.5
   H2O + NAD + alpha-Tolualdehyde <=> H+ + NADH + PACT  (cytosol)
   Genes: NC_019729_1_153372_151996 or NC_019729_1_3263747_3262245 or NC_019729_1_976207_977715

styrene degradation
1. Phenylacetaldehyde:NAD+ oxidoreductase, EC 1.2.1.5
   H2O + NAD + alpha-Tolualdehyde <=> H+ + NADH + PACT  (cytosol)
   Genes: NC_019729_1_153372_151996 or NC_019729_1_3263747_3262245 or NC_019729_1_976207_977715

phenylethanol degradation
1. Phenylacetaldehyde:NAD+ oxidoreductase, EC 1.2.1.5
   H2O + NAD + alpha-Tolualdehyde <=> H+ + NADH + PACT  (cytosol)
   Genes: NC_019729_1_153372_151996 or NC_019729_1_3263747_3262245 or NC_019729_1_976207_977715

glycine betaine biosynthesis III (plants)
1. p-cumic alcohol:NAD+ oxidoreductase, EC 1.2.1.8
   H2O + Betaine aldehyde + NAD => 2 H+ + NADH + BET  (cytosol)
   Genes: NC_019729_1_153393_152011 or NC_019729_1_2987684_2989192 or NC_019729_1_3263747_3262245 or NC_019729_1_5121568_5123121 or NC_019729_1_976264_977718
2. p-Cumic alcohol:NADP+ oxidoreductase, EC 1.2.1.8
   H2O + Betaine aldehyde + NADP <=> 2 H+ + NADPH + BET  (cytosol)
   Genes: NC_019729_1_153393_152011 or NC_019729_1_2987684_2989192 or NC_019729_1_3263747_3262245 or NC_019729_1_5121568_5123121 or NC_019729_1_976264_977718

glycine betaine biosynthesis II (Gram-positive bacteria)
1. p-cumic alcohol:NAD+ oxidoreductase, EC 1.2.1.8
   H2O + Betaine aldehyde + NAD => 2 H+ + NADH + BET  (cytosol)
   Genes: NC_019729_1_153393_152011 or NC_019729_1_2987684_2989192 or NC_019729_1_3263747_3262245 or NC_019729_1_5121568_5123121 or NC_019729_1_976264_977718
2. p-Cumic alcohol:NADP+ oxidoreductase, EC 1.2.1.8
   H2O + Betaine aldehyde + NADP <=> 2 H+ + NADPH + BET  (cytosol)
   Genes: NC_019729_1_153393_152011 or NC_019729_1_2987684_2989192 or NC_019729_1_3263747_3262245 or NC_019729_1_5121568_5123121 or NC_019729_1_976264_977718

beta-alanine biosynthesis IV
1. p-cumic alcohol:NAD+ oxidoreductase, EC 1.2.1.8
   H2O + Betaine aldehyde + NAD => 2 H+ + NADH + BET  (cytosol)
   Genes: NC_019729_1_153393_152011 or NC_019729_1_2987684_2989192 or NC_019729_1_3263747_3262245 or NC_019729_1_5121568_5123121 or NC_019729_1_976264_977718
2. p-Cumic alcohol:NADP+ oxidoreductase, EC 1.2.1.8
   H2O + Betaine aldehyde + NADP <=> 2 H+ + NADPH + BET  (cytosol)
   Genes: NC_019729_1_153393_152011 or NC_019729_1_2987684_2989192 or NC_019729_1_3263747_3262245 or NC_019729_1_5121568_5123121 or NC_019729_1_976264_977718

dimethylsulfoniopropanoate biosynthesis I (Wollastonia)
1. p-cumic alcohol:NAD+ oxidoreductase, EC 1.2.1.8
   H2O + Betaine aldehyde + NAD => 2 H+ + NADH + BET  (cytosol)
   Genes: NC_019729_1_153393_152011 or NC_019729_1_2987684_2989192 or NC_019729_1_3263747_3262245 or NC_019729_1_5121568_5123121 or NC_019729_1_976264_977718
2. p-Cumic alcohol:NADP+ oxidoreductase, EC 1.2.1.8
   H2O + Betaine aldehyde + NADP <=> 2 H+ + NADPH + BET  (cytosol)
   Genes: NC_019729_1_153393_152011 or NC_019729_1_2987684_2989192 or NC_019729_1_3263747_3262245 or NC_019729_1_5121568_5123121 or NC_019729_1_976264_977718

dimethylsulfoniopropanoate biosynthesis II (Spartina)
1. p-cumic alcohol:NAD+ oxidoreductase, EC 1.2.1.8
   H2O + Betaine aldehyde + NAD => 2 H+ + NADH + BET  (cytosol)
   Genes: NC_019729_1_153393_152011 or NC_019729_1_2987684_2989192 or NC_019729_1_3263747_3262245 or NC_019729_1_5121568_5123121 or NC_019729_1_976264_977718
2. p-Cumic alcohol:NADP+ oxidoreductase, EC 1.2.1.8
   H2O + Betaine aldehyde + NADP <=> 2 H+ + NADPH + BET  (cytosol)
   Genes: NC_019729_1_153393_152011 or NC_019729_1_2987684_2989192 or NC_019729_1_3263747_3262245 or NC_019729_1_5121568_5123121 or NC_019729_1_976264_977718

capsiconiate biosynthesis
1. coniferyl alcohol:NADP+ oxidoreductase, EC 1.1.1.195, 1.1.1.194
   NADP + Coniferol <=> H+ + NADPH + Ferulaldehyde  (cytosol)

salicortin biosynthesis
1. Phenylethylalcohol:NAD+ oxidoreductase, EC 1.1.1.1
   NAD + 2-phenylethanol <=> H+ + NADH + alpha-Tolualdehyde  (cytosol)
   Genes: NC_019729_1_6436876_6439458
2. 4-Hydroxyphenylethanol:NAD+ oxidoreductase, EC 1.1.1.1
   NAD + Tyrosol <=> H+ + NADH + 4-Hydroxyphenylacetaldehyde  (cytosol)
   Genes: NC_019729_1_6436876_6439458

catechol degradation to 2-hydroxypentadienoate II
1. 2-Hydroxymuconate semialdehyde:NAD+ 6-oxidoreductase, EC 1.2.1.85
   H2O + NAD + 2-Hydroxymuconic semialdehyde <=> 2 H+ + NADH + 2-Hydroxymuconate  (cytosol)
   Genes: NC_019729_1_3263747_3262245

protocatechuate degradation III (para-cleavage pathway)
1. 2-Hydroxymuconate semialdehyde:NAD+ 6-oxidoreductase, EC 1.2.1.85
   H2O + NAD + 2-Hydroxymuconic semialdehyde <=> 2 H+ + NADH + 2-Hydroxymuconate  (cytosol)
   Genes: NC_019729_1_3263747_3262245

4-amino-3-hydroxybenzoate degradation
1. 2-Hydroxymuconate semialdehyde:NAD+ 6-oxidoreductase, EC 1.2.1.85
   H2O + NAD + 2-Hydroxymuconic semialdehyde <=> 2 H+ + NADH + 2-Hydroxymuconate  (cytosol)
   Genes: NC_019729_1_3263747_3262245

2,3-dihydroxybenzoate degradation
1. 2-Hydroxymuconate semialdehyde:NAD+ 6-oxidoreductase, EC 1.2.1.85
   H2O + NAD + 2-Hydroxymuconic semialdehyde <=> 2 H+ + NADH + 2-Hydroxymuconate  (cytosol)
   Genes: NC_019729_1_3263747_3262245

phenylmercury acetate degradation
1. Hg:NADP+ oxidoreductase, EC 1.16.1.1
   H+ + NADPH + Hg2+ => NADP + Hg  (cytosol)
   Genes: NC_019729_1_2942500_2941160 or NC_019729_1_2994598_2995887 or NC_019729_1_3193309_3194598

creatinine degradation II
1. Creatinine iminohydrolase, EC 3.5.4.21
   H2O + H+ + Creatinine => NH3 + N-Methylhydantoin  (cytosol)
   Genes: NC_019729_1_3294067_3295248
2. N-Methylimidazolidine-2,4-dione amidohydrolase (ATP-hydrolysing), EC 3.5.2.14
   2 H2O + ATP + N-Methylhydantoin => Phosphate + 2 H+ + ADP + N-Carbamoylsarcosine  (cytosol)
   Genes: NC_019729_1_4652717_4654819

L-ascorbate biosynthesis III
1. D-Sorbitol:(acceptor) 1-oxidoreductase, EC 1.1.99.21
   H+ + FAD + Sorbitol => FADH2 + L-Sorbose  (cytosol)

2-keto-L-gulonate biosynthesis
1. D-Sorbitol:(acceptor) 1-oxidoreductase, EC 1.1.99.21
   H+ + FAD + Sorbitol => FADH2 + L-Sorbose  (cytosol)

D-galactose degradation II
1. L-Gulono-1,4-lactone lactonohydrolase, EC 3.1.1.17, 3.1.1.18
   H2O + L-Gulonolactone <=> H+ + Gulonate  (cytosol)
   Genes: NC_019729_1_1735844_1735017

(R,R)-butanediol degradation
1. (R,R)-Butane-2,3-diol:NAD+ oxidoreductase, EC 1.1.1.4, 1.1.1.74
   NAD + BDOH <=> H+ + NADH + ACTN  (cytosol)

(R,R)-butanediol biosynthesis
1. (R,R)-Butane-2,3-diol:NAD+ oxidoreductase, EC 1.1.1.4, 1.1.1.74
   NAD + BDOH <=> H+ + NADH + ACTN  (cytosol)

fatty acid beta-oxidation I
1. 3-Hydroxypropionyl-CoA hydro-lyase, EC 4.2.1.116
   3-Hydroxypropanoyl-CoA <=> H2O + Acrylyl-CoA  (cytosol)

phenylacetate degradation I (aerobic)
1. 3-Hydroxypropionyl-CoA hydro-lyase, EC 4.2.1.116
   3-Hydroxypropanoyl-CoA <=> H2O + Acrylyl-CoA  (cytosol)

benzoyl-CoA degradation I (aerobic)
1. 3-Hydroxypropionyl-CoA hydro-lyase, EC 4.2.1.116
   3-Hydroxypropanoyl-CoA <=> H2O + Acrylyl-CoA  (cytosol)

unsaturated, even numbered fatty acid beta-oxidation
1. 3-Hydroxypropionyl-CoA hydro-lyase, EC 4.2.1.116
   3-Hydroxypropanoyl-CoA <=> H2O + Acrylyl-CoA  (cytosol)

benzoyl-CoA biosynthesis
1. 3-Hydroxypropionyl-CoA hydro-lyase, EC 4.2.1.116
   3-Hydroxypropanoyl-CoA <=> H2O + Acrylyl-CoA  (cytosol)

(8E,10E)-dodeca-8,10-dienol biosynthesis
1. 3-Hydroxypropionyl-CoA hydro-lyase, EC 4.2.1.116
   3-Hydroxypropanoyl-CoA <=> H2O + Acrylyl-CoA  (cytosol)
2. Hexanoyl-CoA:(acceptor) 2,3-oxidoreductase, EC 1.3.8.1
   H+ + FAD + Hexanoyl-CoA <=> FADH2 + (2E)-Hexenoyl-CoA  (cytosol)

Spodoptera littoralis pheromone biosynthesis
1. 3-Hydroxypropionyl-CoA hydro-lyase, EC 4.2.1.116
   3-Hydroxypropanoyl-CoA <=> H2O + Acrylyl-CoA  (cytosol)

gallate biosynthesis
1. 3-Dehydroquinate hydro-lyase, EC 4.2.1.10
   5-Dehydroquinate => H2O + 3-Dehydroshikimate  (cytosol)

quinate degradation I
1. 3-Dehydroquinate hydro-lyase, EC 4.2.1.10
   5-Dehydroquinate => H2O + 3-Dehydroshikimate  (cytosol)

biotin biosynthesis from 8-amino-7-oxononanoate II
1. 7,8-Diaminononanoate:carbon-dioxide cyclo-ligase, EC 6.3.3.3
   CO2 + ATP + 7-8-Diaminononanoate => Phosphate + 3 H+ + ADP + Dethiobiotin  (cytosol)
2. Dethiobiotin:sulfur sulfurtransferase, EC 2.8.1.6
   2 S-Adenosyl-L-methionine + S + Dethiobiotin + 2 Reducedferredoxin => 2 L-Methionine + 2 Oxidizedferredoxin + 2 5'-Deoxyadenosine + BIOT  (cytosol)
   Genes: NC_019729_1_2010703_2011659

biotin biosynthesis from 8-amino-7-oxononanoate III
1. 7,8-Diaminononanoate:carbon-dioxide cyclo-ligase, EC 6.3.3.3
   CO2 + ATP + 7-8-Diaminononanoate => Phosphate + 3 H+ + ADP + Dethiobiotin  (cytosol)
2. Dethiobiotin:sulfur sulfurtransferase, EC 2.8.1.6
   2 S-Adenosyl-L-methionine + S + Dethiobiotin + 2 Reducedferredoxin => 2 L-Methionine + 2 Oxidizedferredoxin + 2 5'-Deoxyadenosine + BIOT  (cytosol)
   Genes: NC_019729_1_2010703_2011659

heme b biosynthesis IV (Gram-positive bacteria)
1. Uroporphyrinogen-III carboxy-lyase, EC 4.1.1.37
   4 H+ + UroporphyrinogenIII => 4 CO2 + CoproporphyrinogenIII  (cytosol)
   Genes: NC_019729_1_5462062_5463066
2. Uroporphyrinogen I carboxy-lyase, EC 4.1.1.37
   4 H+ + UroporphyrinogenI => 4 CO2 + CoproporphyrinogenI  (cytosol)
   Genes: NC_019729_1_5462062_5463066

8-amino-7-oxononanoate biosynthesis III
1. 6-Carboxyhyxanoate:CoA ligase (AMP-forming), EC 6.2.1.14
   ATP + CoA + Pimelate => PPi + H+ + AMP + Pimeloyl-CoA  (cytosol)
   Genes: NC_019729_1_6432846_6430240
2. 6-Carboxyhexanoyl-CoA:L-alanine C-carboxyhexanoyltransferase (decarboxylating), EC 2.3.1.47
   H+ + L-Alanine + Pimeloyl-CoA => CO2 + CoA + 8-Amino-7-oxononanoate  (cytosol)
   Genes: NC_019729_1_2870634_2869495

8-amino-7-oxononanoate biosynthesis II
1. 6-Carboxyhexanoyl-CoA:L-alanine C-carboxyhexanoyltransferase (decarboxylating), EC 2.3.1.47
   H+ + L-Alanine + Pimeloyl-CoA => CO2 + CoA + 8-Amino-7-oxononanoate  (cytosol)
   Genes: NC_019729_1_2870634_2869495

thiamine diphosphate biosynthesis III (Staphylococcus)
1. 2-methyl-4-amino-5-hydroxymethylpyrimidine-diphosphate:4-methyl-5-(2-phosphoethyl)-thiazole 2-methyl-4-aminopyridine-5-methenyltransferase, EC 2.5.1.3
   4-Methyl-5--2-phosphoethyl-thiazole + 4-Amino-2-methyl-5-diphosphomethylpyrimidine => PPi + Thiamine phosphate  (cytosol)
2. thiamine-phosphate diphosphorylase, EC 2.5.1.3
   H+ + 4-Amino-2-methyl-5-diphosphomethylpyrimidine + 2-(2-Carboxy-4-methylthiazol-5-yl)ethyl phosphate => PPi + CO2 + Thiamine phosphate  (cytosol)

thiamine diphosphate biosynthesis IV (eukaryotes)
1. 2-methyl-4-amino-5-hydroxymethylpyrimidine-diphosphate:4-methyl-5-(2-phosphoethyl)-thiazole 2-methyl-4-aminopyridine-5-methenyltransferase, EC 2.5.1.3
   4-Methyl-5--2-phosphoethyl-thiazole + 4-Amino-2-methyl-5-diphosphomethylpyrimidine => PPi + Thiamine phosphate  (cytosol)
2. thiamine-phosphate diphosphorylase, EC 2.5.1.3
   H+ + 4-Amino-2-methyl-5-diphosphomethylpyrimidine + 2-(2-Carboxy-4-methylthiazol-5-yl)ethyl phosphate => PPi + CO2 + Thiamine phosphate  (cytosol)

fructose degradation
1. ATP:D-tagatose-6-phosphate 1-phosphotransferase, EC 2.7.1.11
   ATP + D-Tagatose 6-phosphate => H+ + ADP + D-Tagatose 1,6-biphosphate  (cytosol)
   Genes: NC_019729_1_6357346_6356273

indolmycin biosynthesis
1. L-glutamate 5-semialdehyde dehydratase (spontaneous)
   L-Glutamate5-semialdehyde => H2O + H+ + 1-Pyrroline-5-carboxylate  (cytosol)

phytate degradation I
1. myo-inositol-hexakisphosphate 4-phosphohydrolase, EC 3.1.3.62, 3.1.3.26
   H2O + Phytate => Phosphate + H+ + Inositol 1,2,3,5,6-pentakisphosphate  (cytosol)
   Genes: NC_019729_1_4616596_4614779
2. myo-inositol-hexakisphosphate 4-phosphohydrolase, EC 3.1.3.62, 3.1.3.26
   H2O + Phytate => Phosphate + 6 H+ + (1R,2R,3S,4R,5S,6S)-6-hydroxycyclohexane-1,2,3,4,5-pentayl pentakis(phosphate)  (cytosol)
   Genes: NC_019729_1_4616596_4614779

phytate degradation II
1. myo-inositol-hexakisphosphate 4-phosphohydrolase, EC 3.1.3.62, 3.1.3.26
   H2O + Phytate => Phosphate + H+ + Inositol 1,2,3,5,6-pentakisphosphate  (cytosol)
   Genes: NC_019729_1_4616596_4614779

D-myo-inositol (1,3,4)-trisphosphate biosynthesis
1. myo-inositol-hexakisphosphate 4-phosphohydrolase, EC 3.1.3.62, 3.1.3.26
   H2O + Phytate => Phosphate + H+ + Inositol 1,2,3,5,6-pentakisphosphate  (cytosol)
   Genes: NC_019729_1_4616596_4614779

hydroxymethylpyrimidine salvage
1. ATP:4-amino-5-hydroxymethyl-2-methylpyrimidine 5-phosphotransferase, EC 2.7.1.49
   ATP + Toxopyrimidine => H+ + ADP + 4-Amino-5-phosphomethyl-2-methylpyrimidine  (cytosol)
2. ATP:4-amino-2-methyl-5-phosphomethylpyrimidine phosphotransferase, EC 2.7.4.7
   H+ + ATP + 4-Amino-5-phosphomethyl-2-methylpyrimidine <=> ADP + 4-Amino-2-methyl-5-diphosphomethylpyrimidine  (cytosol)

6-hydroxymethyl-dihydropterin diphosphate biosynthesis V (Pyrococcus)
1. ATP:2-amino-4-hydroxy-6-hydroxymethyl-7,8-dihydropteridine 6'-pyrophosphotransferase, EC 2.7.6.3
   ATP + 6-hydroxymethyl dihydropterin => H+ + AMP + 2-Amino-4-hydroxy-6-hydroxymethyl-7-8-dihydropteridinediphosphate  (cytosol)
2. 2-amino-4-hydroxy-6-hydroxymethyldihydropteridine diphosphokinase, EC 2.7.6.3
   ATP + 2-amino-6-[1-hydroxyethyl]-7-methyl-7,8-dihydropterin => 2 H+ + AMP + [1-(2-amino-7-methyl-4-oxo-7,8-dihydro-3H-pteridin-6-yl)]ethyl diphosphate  (cytosol)

cuticular wax biosynthesis
1. Octadecanal alkane-lyase, EC 4.1.99.5
   H+ + Octadecanal => CO + Heptadecane  (cytosol)
   Genes: NC_019729_1_1095818_1096501

4-nitrotoluene degradation II
1. 2-Aminomuconate semialdehyde:NAD+ 6-oxidoreductase, EC 1.2.1.32
   H2O + NAD + 2-Aminomuconate semialdehyde <=> 3 H+ + NADH + o-Aminomuconate  (cytosol)
   Genes: NC_019729_1_3263747_3262245 or NC_019729_1_976207_977715
2. 2-hydroxy-5-methyl-cis,cis-muconic semialdehyde:NAD+ 6-oxidoreductase, EC 1.2.1.32
   H2O + NAD + 2-Hydroxy-5-methyl-cis,cis-muconic semialdehyde <=> 2 H+ + NADH + 2-Hydroxy-5-methyl-cis,cis-muconate  (cytosol)
   Genes: NC_019729_1_3263747_3262245 or NC_019729_1_976207_977715

4-chloronitrobenzene degradation
1. 2-Aminomuconate semialdehyde:NAD+ 6-oxidoreductase, EC 1.2.1.32
   H2O + NAD + 2-Aminomuconate semialdehyde <=> 3 H+ + NADH + o-Aminomuconate  (cytosol)
   Genes: NC_019729_1_3263747_3262245 or NC_019729_1_976207_977715
2. 2-hydroxy-5-methyl-cis,cis-muconic semialdehyde:NAD+ 6-oxidoreductase, EC 1.2.1.32
   H2O + NAD + 2-Hydroxy-5-methyl-cis,cis-muconic semialdehyde <=> 2 H+ + NADH + 2-Hydroxy-5-methyl-cis,cis-muconate  (cytosol)
   Genes: NC_019729_1_3263747_3262245 or NC_019729_1_976207_977715

2-amino-3-carboxymuconate semialdehyde degradation to glutaryl-CoA
1. 2-Aminomuconate semialdehyde:NAD+ 6-oxidoreductase, EC 1.2.1.32
   H2O + NAD + 2-Aminomuconate semialdehyde <=> 3 H+ + NADH + o-Aminomuconate  (cytosol)
   Genes: NC_019729_1_3263747_3262245 or NC_019729_1_976207_977715
2. 2-hydroxy-5-methyl-cis,cis-muconic semialdehyde:NAD+ 6-oxidoreductase, EC 1.2.1.32
   H2O + NAD + 2-Hydroxy-5-methyl-cis,cis-muconic semialdehyde <=> 2 H+ + NADH + 2-Hydroxy-5-methyl-cis,cis-muconate  (cytosol)
   Genes: NC_019729_1_3263747_3262245 or NC_019729_1_976207_977715

2-amino-3-carboxymuconate semialdehyde degradation to 2-hydroxypentadienoate
1. 2-Aminomuconate semialdehyde:NAD+ 6-oxidoreductase, EC 1.2.1.32
   H2O + NAD + 2-Aminomuconate semialdehyde <=> 3 H+ + NADH + o-Aminomuconate  (cytosol)
   Genes: NC_019729_1_3263747_3262245 or NC_019729_1_976207_977715
2. 2-hydroxy-5-methyl-cis,cis-muconic semialdehyde:NAD+ 6-oxidoreductase, EC 1.2.1.32
   H2O + NAD + 2-Hydroxy-5-methyl-cis,cis-muconic semialdehyde <=> 2 H+ + NADH + 2-Hydroxy-5-methyl-cis,cis-muconate  (cytosol)
   Genes: NC_019729_1_3263747_3262245 or NC_019729_1_976207_977715

2-aminophenol degradation
1. 2-Aminomuconate semialdehyde:NAD+ 6-oxidoreductase, EC 1.2.1.32
   H2O + NAD + 2-Aminomuconate semialdehyde <=> 3 H+ + NADH + o-Aminomuconate  (cytosol)
   Genes: NC_019729_1_3263747_3262245 or NC_019729_1_976207_977715
2. 2-hydroxy-5-methyl-cis,cis-muconic semialdehyde:NAD+ 6-oxidoreductase, EC 1.2.1.32
   H2O + NAD + 2-Hydroxy-5-methyl-cis,cis-muconic semialdehyde <=> 2 H+ + NADH + 2-Hydroxy-5-methyl-cis,cis-muconate  (cytosol)
   Genes: NC_019729_1_3263747_3262245 or NC_019729_1_976207_977715

limonene degradation III (to perillate)
1. Perillyl-alcohol:NAD+ oxidoreductase, EC 1.1.1.144
   NAD + Perillyl alcohol <=> H+ + NADH + Perillaldehyde  (cytosol)

mimosine biosynthesis
1. O3-Acetyl-L-serine acetate-lyase (adding 3,4-dihydroxypyridin-1-yl), EC 2.5.1.52
   O-Acetyl-L-serine + 3,4-Dihydroxypyridine <=> 2 H+ + Acetate + 3-(3,4-Dihydroxypyridin-1-yl)-L-alanine  (cytosol)

2-aminoethylphosphonate degradation II
1. (2-Aminoethyl)phosphonate:pyruvate aminotransferase, EC 2.6.1.37
   Pyruvate + Ciliatine <=> L-Alanine + Phosphonoacetaldehyde  (cytosol)

2-aminoethylphosphonate biosynthesis
1. (2-Aminoethyl)phosphonate:pyruvate aminotransferase, EC 2.6.1.37
   Pyruvate + Ciliatine <=> L-Alanine + Phosphonoacetaldehyde  (cytosol)

L-arginine degradation II (AST pathway)
1. N2-succinyl-L-ornithine:2-oxoglutarate 5-aminotransferase, EC 2.6.1.81
   2-Oxoglutarate + N2-Succinyl-L-ornithine <=> L-Glutamate + N-Succinyl-L-glutamate 5-semialdehyde  (cytosol)
   Genes: NC_019729_1_7350231_7349026

ergosterol biosynthesis I
1. S-Adenosyl-L-methionine:zymosterol C-methyltransferase, EC 2.1.1.41
   S-Adenosyl-L-methionine + Zymosterol => H+ + S-Adenosyl-homocysteine + Fecosterol  (cytosol)
   Genes: NC_019729_1_4314385_4316079
2. rxn07312, EC 2.1.1.41
   S-Adenosyl-L-methionine + Cycloartenol => H+ + S-Adenosyl-homocysteine + 24-Methylenecycloartanol  (cytosol)
   Genes: NC_019729_1_4314385_4316079

ergothioneine biosynthesis II (fungi)
1. S-Adenosyl-L-methionine:Nalpha,Nalpha-dimethyl-L-histidine Nalpha-methyltransferase, EC 2.1.1.44
   H+ + S-Adenosyl-homocysteine + Hercynine => S-Adenosyl-L-methionine + Nalpha,Nalpha-Dimethyl-L-histidine  (cytosol)
   Genes: NC_019729_1_6763789_6764691
2. S-adenosyl-L-methionine:L-histidine Nalpha-methyltransferase, EC 2.1.1.44
   3 S-Adenosyl-L-methionine + L-Histidine <=> 3 H+ + 3 S-Adenosyl-homocysteine + Hercynine  (cytosol)
   Genes: NC_019729_1_6763789_6764691